One subsystem of Lactobacillus_apis_Hma11GF (mSoraya/microbial_interactions), a genome-scale metabolic model of Lactobacillus apis: 4 reactions and 1 gene.
The model file names no subsystems; reactions are grouped by the subsystem or pathway that their identifiers have in BiGG, VMH, KEGG or MetaCyc, so a group may be only a fragment of its pathway.

reaction | equation | compartment | EC | gene rule | PMID
Hydroxymethylpyrimidine kinase (CTP) | 4-Amino-5-hydroxymethyl-2-methylpyrimidine + CTP → 4-Amino-2-methyl-5-phosphomethylpyrimidine + CDP + H+ | cytosol | - | WP_046307901.1 | -
Hydroxymethylpyrimidine kinase (UTP) | 4-Amino-5-hydroxymethyl-2-methylpyrimidine + UTP → 4-Amino-2-methyl-5-phosphomethylpyrimidine + H+ + UDP | cytosol | - | WP_046307901.1 | -
Hydroxymethylpyrimidine kinase (GTP) | 4-Amino-5-hydroxymethyl-2-methylpyrimidine + GTP → 4-Amino-2-methyl-5-phosphomethylpyrimidine + GDP + H+ | cytosol | - | WP_046307901.1 | -
Phosphopantothenate-cysteine ligase | D-4'-Phosphopantothenate + CTP + L-Cysteine → N-((R)-4-Phosphopantothenoyl)-L-cysteine + CDP + H+ + Phosphate | cytosol | 6.3.2.5 | - | -

Subsystem: Vitamins and Cofactor Biosynthesis